One subsystem of Caccosoma_faecigallinarum_corn_gapFilled_adapted (ParkinsonLab/Chicken_microbiome), a genome-scale metabolic model of an organism or community that the file does not name: 7 reactions and 31 genes.

reaction | equation | compartment | EC | gene rule | PMID
ATP phosphohydrolase (protein-secreting) | H2O + ATP -> ADP + Phosphate + H+ | cytosol | 7.6.2.2, 3.6.3.44 | (k141_132_3515_5284 or k141_134_6224_5421 or k141_162_16207_15494 or k141_199_5988_7712 or k141_202_6340_8151 or k141_208_12600_11887 or k141_213_19413_17674 or k141_213_21146_19425 or k141_214_734_2221 or k141_214_3105_4895 or k141_217_15070_14303 or k141_218_7628_9055 or k141_218_45076_46629 or k141_94_1377_2699) and (k141_141_807_2654 or k141_188_12712_11009 or k141_199_7780_9540 or k141_206_8292_9827 or k141_218_116250_118016 or k141_218_118235_119749) and k141_145_2397_3824 and k141_145_4782_6137 and (k141_153_7100_5985 or k141_206_27207_27953 or k141_218_6400_7536) and k141_178_9193_10563 and k141_198_3295_485 and k141_199_19614_20705 | -
dCMP aminohydrolase | H2O + H+ + dCMP -> NH3 + dUMP | cytosol | 3.5.4.12 | k141_168_34072_34521 | -
ATP:dUMP phosphotransferase | ATP + H+ + dUMP <-> ADP + dUDP | cytosol | 2.7.4.12, 2.7.4.13, 2.7.4.9 | k141_206_14769_15368 | -
5,10-Methylenetetrahydrofolate:dUMP C-methyltransferase | 5-10-Methylenetetrahydrofolate + dUMP -> Dihydrofolate + dTMP | cytosol | 2.1.1.45 | k141_215_19774_20628 | -
ATP:dTMP phosphotransferase | ATP + H+ + dTMP <-> ADP + dTDP | cytosol | 2.7.4.12, 2.7.4.13, 2.7.4.9 | k141_206_14769_15368 | -
TMDSf | 5-10-Methylenetetrahydrofolate + dUMP + FMNH2 <-> H+ + FMN + Tetrahydrofolate + dTMP | cytosol | 2.1.1.45 | k141_215_19774_20628 | -
dCMP deaminase (CMP) | H2O + H+ + CMP -> UMP + NH3 | cytosol | 3.5.4.12 | k141_168_34072_34521 | -

Genes: k141_132_3515_5284, k141_134_6224_5421, k141_162_16207_15494, k141_199_5988_7712, k141_202_6340_8151, k141_208_12600_11887, k141_213_19413_17674, k141_213_21146_19425, k141_214_734_2221, k141_214_3105_4895, k141_217_15070_14303, k141_218_7628_9055, k141_218_45076_46629, k141_94_1377_2699, k141_141_807_2654, k141_188_12712_11009, k141_199_7780_9540, k141_206_8292_9827, k141_218_116250_118016, k141_218_118235_119749, k141_145_2397_3824, k141_145_4782_6137, k141_153_7100_5985, k141_206_27207_27953, k141_218_6400_7536, k141_178_9193_10563, k141_198_3295_485, k141_199_19614_20705, k141_168_34072_34521, k141_206_14769_15368, k141_215_19774_20628

Subsystem: pyrimidine deoxyribonucleotides biosynthesis from CTP